(R)-cysteate degradation in an organism or community that the file does not name
Subsystem of Fischerella-sp-NIES-3754 (paromita98/RECONSTRUCTION-OF-GENOME-SCALE-METABOLIC-MODEL), a genome-scale metabolic model of an organism or community that the file does not name. It holds 7 reactions and 2 genes.

- 2-Oxoglutarate + L-Aspartate <=> L-Glutamate + Oxaloacetate in the cytosol. L-Aspartate:2-oxoglutarate aminotransferase (EC 2.6.1.1), encoded by NZ_AP017305_1_3475754_3476911.
- 2-Oxoglutarate + L-Phenylalanine <=> L-Glutamate + Phenylpyruvate in the cytosol. L-Phenylalanine:2-oxoglutarate aminotransferase (EC 2.6.1.1, 2.6.1.57, 2.6.1.27), encoded by NZ_AP017305_1_1701530_1700427 or NZ_AP017305_1_3475754_3476911.
- 2-Oxoglutarate + L-Tyrosine <=> L-Glutamate + p-hydroxyphenylpyruvate in the cytosol. L-Tyrosine:2-oxoglutarate aminotransferase (EC 2.6.1.1), encoded by NZ_AP017305_1_1701530_1700427 or NZ_AP017305_1_3475754_3476911.
- 2-Oxoglutarate + L-Cysteine <=> L-Glutamate + Mercaptopyruvate in the cytosol. L-Cysteine:2-oxoglutarate aminotransferase (EC 2.6.1.1), encoded by NZ_AP017305_1_3475754_3476911.
- 2-Oxoglutarate + L-Cysteate <=> L-Glutamate + 3-Sulfopyruvate in the cytosol. L-Cysteate:2-oxoglutarate aminotransferase (EC 2.6.1.1), encoded by NZ_AP017305_1_3475754_3476911.
- 2-Oxoglutarate + 3-Sulfinoalanine <=> L-Glutamate + 3-Sulfinopyruvate in the cytosol. 3-Sulfino-L-alanine:2-oxoglutarate aminotransferase (EC 2.6.1.1), encoded by NZ_AP017305_1_3475754_3476911.
- 2-Oxoglutarate + (2S,4R)-2-amino-4-hydroxypentanedioate <=> L-Glutamate + (2R)-2-hydroxy-4-oxopentanedioate in the cytosol. L-erythro-4-Hydroxyglutamate:2-oxoglutarate aminotransferase (EC 2.6.1.1), encoded by NZ_AP017305_1_3475754_3476911.